Estrogen metabolism in Homo sapiens (part 2 of 7)
Subsystem of ecModel_batch (SysBioChalmers/EnzymeConstrained_humanModels), a genome-scale metabolic model of Homo sapiens. It holds 1455 reactions and 67 genes.

- 2.1786e-05 prot_Q16696 [extracellular] + pmet_HMR_2053 [cytosol] => 16alpha-hydroxyestrone [cytosol] + H2O [cytosol] + NADP+ [cytosol]. (No26), encoded by CYP2A13.
- 2.1786e-05 prot_P20853 [extracellular] + pmet_HMR_2053 [cytosol] => 16alpha-hydroxyestrone [cytosol] + H2O [cytosol] + NADP+ [cytosol]. (No27), encoded by CYP2A7.
- 1.177e-05 prot_P11509 [extracellular] + pmet_HMR_2053 [cytosol] => 16alpha-hydroxyestrone [cytosol] + H2O [cytosol] + NADP+ [cytosol]. (No28), encoded by CYP2A6.
- estrone [cytosol] + H+ [cytosol] + NADPH [cytosol] + O2 [cytosol] + 2.1786e-05 prot_P08684 [extracellular] => 2-hydroxyestrone [cytosol] + H2O [cytosol] + NADP+ [cytosol]. (No1), encoded by CYP3A4.
- 2-hydroxyestrone + SAM => pmet_HMR_2058 in the cytosol. (arm), encoded by COMT or LRRC51.
- 0.00028058 prot_P21964 [extracellular] + pmet_HMR_2058 [cytosol] => 2-methoxyestrone [cytosol] + H+ [cytosol] + SAH [cytosol]. (No1), encoded by COMT.
- 2-methoxyestrone + H+ + SAH => pmet_HMR_2058_REV in the cytosol. (reversible) (arm), encoded by COMT or LRRC51.
- 0.00028058 prot_P21964 [extracellular] + pmet_HMR_2058_REV [cytosol] => 2-hydroxyestrone [cytosol] + SAM [cytosol]. (reversible) (No1), encoded by COMT.
- 2-hydroxyestrone + H2O2 => pmet_HMR_2061 in the cytosol. (arm), encoded by MPO or TPO or PRDX6 or EPX or LPO.
- 8.6806e-07 prot_P05164 [extracellular] + pmet_HMR_2061 [cytosol] => estrone-2,3-semiquinone [cytosol] + 2 H+ [cytosol] + H2O [cytosol]. (No1), encoded by MPO.
- estrone-2,3-semiquinone + 2 H+ + H2O => pmet_HMR_2061_REV in the cytosol. (reversible) (arm), encoded by MPO or TPO or PRDX6 or EPX or LPO.
- 8.6806e-07 prot_P05164 [extracellular] + pmet_HMR_2061_REV [cytosol] => 2-hydroxyestrone [cytosol] + H2O2 [cytosol]. (reversible) (No1), encoded by MPO.
- 2-hydroxyestrone + SAM => pmet_HMR_2060_REV in the cytosol. (reversible) (arm), encoded by COMT or LRRC51.
- 0.00028058 prot_P21964 [extracellular] + pmet_HMR_2060_REV [cytosol] => 2-hydroxy-3-methoxyestrone [cytosol] + H+ [cytosol] + SAH [cytosol]. (reversible) (No1), encoded by COMT.
- 2-hydroxy-3-methoxyestrone + H+ + SAH => pmet_HMR_2060 in the cytosol. (arm), encoded by COMT or LRRC51.
- 0.00028058 prot_P21964 [extracellular] + pmet_HMR_2060 [cytosol] => 2-hydroxyestrone [cytosol] + SAM [cytosol]. (No1), encoded by COMT.
- 0.00028058 prot_Q8WZ04 [extracellular] + pmet_HMR_2060 [cytosol] => 2-hydroxyestrone [cytosol] + SAM [cytosol]. (No2), encoded by LRRC51.
- 0.00028058 prot_Q8WZ04 [extracellular] + pmet_HMR_2060_REV [cytosol] => 2-hydroxy-3-methoxyestrone [cytosol] + H+ [cytosol] + SAH [cytosol]. (reversible) (No2), encoded by LRRC51.
- 8.0283e-06 prot_P07202 [extracellular] + pmet_HMR_2061_REV [cytosol] => 2-hydroxyestrone [cytosol] + H2O2 [cytosol]. (reversible) (No2), encoded by TPO.
- 1.3275e-08 prot_P30041 [extracellular] + pmet_HMR_2061_REV [cytosol] => 2-hydroxyestrone [cytosol] + H2O2 [cytosol]. (reversible) (No3), encoded by PRDX6.
- 2.0425e-05 prot_P11678 [extracellular] + pmet_HMR_2061_REV [cytosol] => 2-hydroxyestrone [cytosol] + H2O2 [cytosol]. (reversible) (No4), encoded by EPX.
- 2.0425e-05 prot_P22079 [extracellular] + pmet_HMR_2061_REV [cytosol] => 2-hydroxyestrone [cytosol] + H2O2 [cytosol]. (reversible) (No5), encoded by LPO.
- 8.0283e-06 prot_P07202 [extracellular] + pmet_HMR_2061 [cytosol] => estrone-2,3-semiquinone [cytosol] + 2 H+ [cytosol] + H2O [cytosol]. (No2), encoded by TPO.
- 2.9026e-07 prot_P30041 [extracellular] + pmet_HMR_2061 [cytosol] => estrone-2,3-semiquinone [cytosol] + 2 H+ [cytosol] + H2O [cytosol]. (No3), encoded by PRDX6.
- 4.5314e-05 prot_P11678 [extracellular] + pmet_HMR_2061 [cytosol] => estrone-2,3-semiquinone [cytosol] + 2 H+ [cytosol] + H2O [cytosol]. (No4), encoded by EPX.
- 4.5314e-05 prot_P22079 [extracellular] + pmet_HMR_2061 [cytosol] => estrone-2,3-semiquinone [cytosol] + 2 H+ [cytosol] + H2O [cytosol]. (No5), encoded by LPO.
- 0.00028058 prot_Q8WZ04 [extracellular] + pmet_HMR_2058_REV [cytosol] => 2-hydroxyestrone [cytosol] + SAM [cytosol]. (reversible) (No2), encoded by LRRC51.
- 0.00028058 prot_Q8WZ04 [extracellular] + pmet_HMR_2058 [cytosol] => 2-methoxyestrone [cytosol] + H+ [cytosol] + SAH [cytosol]. (No2), encoded by LRRC51.
- 4.2867e-05 prot_P08842 [extracellular] + pmet_HMR_2038 [cytosol] => estrone [cytosol] + H+ [cytosol] + sulfate [cytosol]. (No2), encoded by STS.
- pmet_HMR_2038 [cytosol] + 1.6534e-05 prot_P51690 [extracellular] => estrone [cytosol] + H+ [cytosol] + sulfate [cytosol]. (No3), encoded by ARSL.
- 2.2694e-06 prot_P10635 [extracellular] + pmet_HMR_2034 [cytosol] => estrone [cytosol] + formate [cytosol] + H2O [cytosol]. (No2), encoded by CYP2D6.
- 2.2694e-06 prot_P20815 [extracellular] + pmet_HMR_2034 [cytosol] => estrone [cytosol] + formate [cytosol] + H2O [cytosol]. (No3), encoded by CYP3A5.
- 2.2694e-06 prot_P33260 [extracellular] + pmet_HMR_2034 [cytosol] => estrone [cytosol] + formate [cytosol] + H2O [cytosol]. (No4), encoded by CYP2C18.
- 1.7147e-05 prot_P05181 [extracellular] + pmet_HMR_2034 [cytosol] => estrone [cytosol] + formate [cytosol] + H2O [cytosol]. (No5), encoded by CYP2E1.
- 2.2694e-06 prot_P51589 [extracellular] + pmet_HMR_2034 [cytosol] => estrone [cytosol] + formate [cytosol] + H2O [cytosol]. (No6), encoded by CYP2J2.
- 5.3163e-06 prot_P11511 [extracellular] + pmet_HMR_2034 [cytosol] => estrone [cytosol] + formate [cytosol] + H2O [cytosol]. (No7), encoded by CYP19A1.
- 2.2694e-06 prot_Q16678 [extracellular] + pmet_HMR_2034 [cytosol] => estrone [cytosol] + formate [cytosol] + H2O [cytosol]. (No8), encoded by CYP1B1.
- 1.7147e-05 prot_P11712 [extracellular] + pmet_HMR_2034 [cytosol] => estrone [cytosol] + formate [cytosol] + H2O [cytosol]. (No9), encoded by CYP2C9.
- 2.2694e-06 prot_P10632 [extracellular] + pmet_HMR_2034 [cytosol] => estrone [cytosol] + formate [cytosol] + H2O [cytosol]. (No10), encoded by CYP2C8.
- 2.2694e-06 prot_P04798 [extracellular] + pmet_HMR_2034 [cytosol] => estrone [cytosol] + formate [cytosol] + H2O [cytosol]. (No11), encoded by CYP1A1.
- 2.2694e-06 prot_P05177 [extracellular] + pmet_HMR_2034 [cytosol] => estrone [cytosol] + formate [cytosol] + H2O [cytosol]. (No12), encoded by CYP1A2.
- 2.2694e-06 prot_P13584 [extracellular] + pmet_HMR_2034 [cytosol] => estrone [cytosol] + formate [cytosol] + H2O [cytosol]. (No13), encoded by CYP4B1.
- 2.2694e-06 prot_Q7Z449 [extracellular] + pmet_HMR_2034 [cytosol] => estrone [cytosol] + formate [cytosol] + H2O [cytosol]. (No14), encoded by CYP2U1.
- 0.0022222 prot_P08684 [extracellular] + pmet_HMR_2034 [cytosol] => estrone [cytosol] + formate [cytosol] + H2O [cytosol]. (No15), encoded by CYP3A4.
- 2.2694e-06 prot_P24462 [extracellular] + pmet_HMR_2034 [cytosol] => estrone [cytosol] + formate [cytosol] + H2O [cytosol]. (No16), encoded by CYP3A7.
- 1.7147e-05 prot_P33261 [extracellular] + pmet_HMR_2034 [cytosol] => estrone [cytosol] + formate [cytosol] + H2O [cytosol]. (No17), encoded by CYP2C19.
- 2.2694e-06 prot_Q96SQ9 [extracellular] + pmet_HMR_2034 [cytosol] => estrone [cytosol] + formate [cytosol] + H2O [cytosol]. (No18), encoded by CYP2S1.
- 0.0006065 prot_Q9HBI6 [extracellular] + pmet_HMR_2034 [cytosol] => estrone [cytosol] + formate [cytosol] + H2O [cytosol]. (No19), encoded by CYP4F11.
- 2.2694e-06 prot_Q86W10 [extracellular] + pmet_HMR_2034 [cytosol] => estrone [cytosol] + formate [cytosol] + H2O [cytosol]. (No20), encoded by CYP4Z1.
- 2.2694e-06 prot_Q9HCS2 [extracellular] + pmet_HMR_2034 [cytosol] => estrone [cytosol] + formate [cytosol] + H2O [cytosol]. (No21), encoded by CYP4F12.
- 2.2694e-06 prot_Q8N118 [extracellular] + pmet_HMR_2034 [cytosol] => estrone [cytosol] + formate [cytosol] + H2O [cytosol]. (No22), encoded by CYP4X1.
- 2.2694e-06 prot_P98187 [extracellular] + pmet_HMR_2034 [cytosol] => estrone [cytosol] + formate [cytosol] + H2O [cytosol]. (No23), encoded by CYP4F8.
- 1.7147e-05 prot_P20813 [extracellular] + pmet_HMR_2034 [cytosol] => estrone [cytosol] + formate [cytosol] + H2O [cytosol]. (No24), encoded by CYP2B6.
- 2.2694e-06 prot_P24903 [extracellular] + pmet_HMR_2034 [cytosol] => estrone [cytosol] + formate [cytosol] + H2O [cytosol]. (No25), encoded by CYP2F1.
- 2.2694e-06 prot_Q16696 [extracellular] + pmet_HMR_2034 [cytosol] => estrone [cytosol] + formate [cytosol] + H2O [cytosol]. (No26), encoded by CYP2A13.
- 2.2694e-06 prot_P20853 [extracellular] + pmet_HMR_2034 [cytosol] => estrone [cytosol] + formate [cytosol] + H2O [cytosol]. (No27), encoded by CYP2A7.
- 1.7147e-05 prot_P11509 [extracellular] + pmet_HMR_2034 [cytosol] => estrone [cytosol] + formate [cytosol] + H2O [cytosol]. (No28), encoded by CYP2A6.
- 2.2694e-06 prot_P10635 [extracellular] + pmet_HMR_2033 [cytosol] => 19-oxoandrostenedione [cytosol] + 2 H2O [cytosol]. (No2), encoded by CYP2D6.
- 2.2694e-06 prot_P20815 [extracellular] + pmet_HMR_2033 [cytosol] => 19-oxoandrostenedione [cytosol] + 2 H2O [cytosol]. (No3), encoded by CYP3A5.
- 2.2694e-06 prot_P33260 [extracellular] + pmet_HMR_2033 [cytosol] => 19-oxoandrostenedione [cytosol] + 2 H2O [cytosol]. (No4), encoded by CYP2C18.
- 1.7147e-05 prot_P05181 [extracellular] + pmet_HMR_2033 [cytosol] => 19-oxoandrostenedione [cytosol] + 2 H2O [cytosol]. (No5), encoded by CYP2E1.
- 2.2694e-06 prot_P51589 [extracellular] + pmet_HMR_2033 [cytosol] => 19-oxoandrostenedione [cytosol] + 2 H2O [cytosol]. (No6), encoded by CYP2J2.
- 5.3163e-06 prot_P11511 [extracellular] + pmet_HMR_2033 [cytosol] => 19-oxoandrostenedione [cytosol] + 2 H2O [cytosol]. (No7), encoded by CYP19A1.
- 2.2694e-06 prot_Q16678 [extracellular] + pmet_HMR_2033 [cytosol] => 19-oxoandrostenedione [cytosol] + 2 H2O [cytosol]. (No8), encoded by CYP1B1.
- 1.7147e-05 prot_P11712 [extracellular] + pmet_HMR_2033 [cytosol] => 19-oxoandrostenedione [cytosol] + 2 H2O [cytosol]. (No9), encoded by CYP2C9.
- 2.2694e-06 prot_P10632 [extracellular] + pmet_HMR_2033 [cytosol] => 19-oxoandrostenedione [cytosol] + 2 H2O [cytosol]. (No10), encoded by CYP2C8.
- 2.2694e-06 prot_P04798 [extracellular] + pmet_HMR_2033 [cytosol] => 19-oxoandrostenedione [cytosol] + 2 H2O [cytosol]. (No11), encoded by CYP1A1.
- 2.2694e-06 prot_P05177 [extracellular] + pmet_HMR_2033 [cytosol] => 19-oxoandrostenedione [cytosol] + 2 H2O [cytosol]. (No12), encoded by CYP1A2.
- 2.2694e-06 prot_P13584 [extracellular] + pmet_HMR_2033 [cytosol] => 19-oxoandrostenedione [cytosol] + 2 H2O [cytosol]. (No13), encoded by CYP4B1.
- 2.2694e-06 prot_Q7Z449 [extracellular] + pmet_HMR_2033 [cytosol] => 19-oxoandrostenedione [cytosol] + 2 H2O [cytosol]. (No14), encoded by CYP2U1.
- 0.0022222 prot_P08684 [extracellular] + pmet_HMR_2033 [cytosol] => 19-oxoandrostenedione [cytosol] + 2 H2O [cytosol]. (No15), encoded by CYP3A4.
- 2.2694e-06 prot_P24462 [extracellular] + pmet_HMR_2033 [cytosol] => 19-oxoandrostenedione [cytosol] + 2 H2O [cytosol]. (No16), encoded by CYP3A7.
- 1.7147e-05 prot_P33261 [extracellular] + pmet_HMR_2033 [cytosol] => 19-oxoandrostenedione [cytosol] + 2 H2O [cytosol]. (No17), encoded by CYP2C19.
- 2.2694e-06 prot_Q96SQ9 [extracellular] + pmet_HMR_2033 [cytosol] => 19-oxoandrostenedione [cytosol] + 2 H2O [cytosol]. (No18), encoded by CYP2S1.
- 0.0006065 prot_Q9HBI6 [extracellular] + pmet_HMR_2033 [cytosol] => 19-oxoandrostenedione [cytosol] + 2 H2O [cytosol]. (No19), encoded by CYP4F11.
- 2.2694e-06 prot_Q86W10 [extracellular] + pmet_HMR_2033 [cytosol] => 19-oxoandrostenedione [cytosol] + 2 H2O [cytosol]. (No20), encoded by CYP4Z1.
- 2.2694e-06 prot_Q9HCS2 [extracellular] + pmet_HMR_2033 [cytosol] => 19-oxoandrostenedione [cytosol] + 2 H2O [cytosol]. (No21), encoded by CYP4F12.
- 2.2694e-06 prot_Q8N118 [extracellular] + pmet_HMR_2033 [cytosol] => 19-oxoandrostenedione [cytosol] + 2 H2O [cytosol]. (No22), encoded by CYP4X1.
- 2.2694e-06 prot_P98187 [extracellular] + pmet_HMR_2033 [cytosol] => 19-oxoandrostenedione [cytosol] + 2 H2O [cytosol]. (No23), encoded by CYP4F8.
- 1.7147e-05 prot_P20813 [extracellular] + pmet_HMR_2033 [cytosol] => 19-oxoandrostenedione [cytosol] + 2 H2O [cytosol]. (No24), encoded by CYP2B6.
- 2.2694e-06 prot_P24903 [extracellular] + pmet_HMR_2033 [cytosol] => 19-oxoandrostenedione [cytosol] + 2 H2O [cytosol]. (No25), encoded by CYP2F1.
- 2.2694e-06 prot_Q16696 [extracellular] + pmet_HMR_2033 [cytosol] => 19-oxoandrostenedione [cytosol] + 2 H2O [cytosol]. (No26), encoded by CYP2A13.
- 2.2694e-06 prot_P20853 [extracellular] + pmet_HMR_2033 [cytosol] => 19-oxoandrostenedione [cytosol] + 2 H2O [cytosol]. (No27), encoded by CYP2A7.
- 1.7147e-05 prot_P11509 [extracellular] + pmet_HMR_2033 [cytosol] => 19-oxoandrostenedione [cytosol] + 2 H2O [cytosol]. (No28), encoded by CYP2A6.
- 2.2694e-06 prot_P10635 [extracellular] + pmet_HMR_2032 [cytosol] => 19-hydroxyandrostenedione [cytosol] + H2O [cytosol]. (No2), encoded by CYP2D6.
- 2.2694e-06 prot_P20815 [extracellular] + pmet_HMR_2032 [cytosol] => 19-hydroxyandrostenedione [cytosol] + H2O [cytosol]. (No3), encoded by CYP3A5.
- 2.2694e-06 prot_P33260 [extracellular] + pmet_HMR_2032 [cytosol] => 19-hydroxyandrostenedione [cytosol] + H2O [cytosol]. (No4), encoded by CYP2C18.
- 1.7147e-05 prot_P05181 [extracellular] + pmet_HMR_2032 [cytosol] => 19-hydroxyandrostenedione [cytosol] + H2O [cytosol]. (No5), encoded by CYP2E1.
- 2.2694e-06 prot_P51589 [extracellular] + pmet_HMR_2032 [cytosol] => 19-hydroxyandrostenedione [cytosol] + H2O [cytosol]. (No6), encoded by CYP2J2.
- 5.3163e-06 prot_P11511 [extracellular] + pmet_HMR_2032 [cytosol] => 19-hydroxyandrostenedione [cytosol] + H2O [cytosol]. (No7), encoded by CYP19A1.
- 2.2694e-06 prot_Q16678 [extracellular] + pmet_HMR_2032 [cytosol] => 19-hydroxyandrostenedione [cytosol] + H2O [cytosol]. (No8), encoded by CYP1B1.
- 1.7147e-05 prot_P11712 [extracellular] + pmet_HMR_2032 [cytosol] => 19-hydroxyandrostenedione [cytosol] + H2O [cytosol]. (No9), encoded by CYP2C9.
- 2.2694e-06 prot_P10632 [extracellular] + pmet_HMR_2032 [cytosol] => 19-hydroxyandrostenedione [cytosol] + H2O [cytosol]. (No10), encoded by CYP2C8.
- 2.2694e-06 prot_P04798 [extracellular] + pmet_HMR_2032 [cytosol] => 19-hydroxyandrostenedione [cytosol] + H2O [cytosol]. (No11), encoded by CYP1A1.
- 2.2694e-06 prot_P05177 [extracellular] + pmet_HMR_2032 [cytosol] => 19-hydroxyandrostenedione [cytosol] + H2O [cytosol]. (No12), encoded by CYP1A2.
- 2.2694e-06 prot_P13584 [extracellular] + pmet_HMR_2032 [cytosol] => 19-hydroxyandrostenedione [cytosol] + H2O [cytosol]. (No13), encoded by CYP4B1.
- 2.2694e-06 prot_Q7Z449 [extracellular] + pmet_HMR_2032 [cytosol] => 19-hydroxyandrostenedione [cytosol] + H2O [cytosol]. (No14), encoded by CYP2U1.
- 0.0022222 prot_P08684 [extracellular] + pmet_HMR_2032 [cytosol] => 19-hydroxyandrostenedione [cytosol] + H2O [cytosol]. (No15), encoded by CYP3A4.
- 2.2694e-06 prot_P24462 [extracellular] + pmet_HMR_2032 [cytosol] => 19-hydroxyandrostenedione [cytosol] + H2O [cytosol]. (No16), encoded by CYP3A7.
- 1.7147e-05 prot_P33261 [extracellular] + pmet_HMR_2032 [cytosol] => 19-hydroxyandrostenedione [cytosol] + H2O [cytosol]. (No17), encoded by CYP2C19.
- 2.2694e-06 prot_Q96SQ9 [extracellular] + pmet_HMR_2032 [cytosol] => 19-hydroxyandrostenedione [cytosol] + H2O [cytosol]. (No18), encoded by CYP2S1.
- 0.0006065 prot_Q9HBI6 [extracellular] + pmet_HMR_2032 [cytosol] => 19-hydroxyandrostenedione [cytosol] + H2O [cytosol]. (No19), encoded by CYP4F11.
- 2.2694e-06 prot_Q86W10 [extracellular] + pmet_HMR_2032 [cytosol] => 19-hydroxyandrostenedione [cytosol] + H2O [cytosol]. (No20), encoded by CYP4Z1.
- 2.2694e-06 prot_Q9HCS2 [extracellular] + pmet_HMR_2032 [cytosol] => 19-hydroxyandrostenedione [cytosol] + H2O [cytosol]. (No21), encoded by CYP4F12.
- 2.2694e-06 prot_Q8N118 [extracellular] + pmet_HMR_2032 [cytosol] => 19-hydroxyandrostenedione [cytosol] + H2O [cytosol]. (No22), encoded by CYP4X1.
- 2.2694e-06 prot_P98187 [extracellular] + pmet_HMR_2032 [cytosol] => 19-hydroxyandrostenedione [cytosol] + H2O [cytosol]. (No23), encoded by CYP4F8.
- 1.7147e-05 prot_P20813 [extracellular] + pmet_HMR_2032 [cytosol] => 19-hydroxyandrostenedione [cytosol] + H2O [cytosol]. (No24), encoded by CYP2B6.
- 2.2694e-06 prot_P24903 [extracellular] + pmet_HMR_2032 [cytosol] => 19-hydroxyandrostenedione [cytosol] + H2O [cytosol]. (No25), encoded by CYP2F1.
- 2.2694e-06 prot_Q16696 [extracellular] + pmet_HMR_2032 [cytosol] => 19-hydroxyandrostenedione [cytosol] + H2O [cytosol]. (No26), encoded by CYP2A13.
- 2.2694e-06 prot_P20853 [extracellular] + pmet_HMR_2032 [cytosol] => 19-hydroxyandrostenedione [cytosol] + H2O [cytosol]. (No27), encoded by CYP2A7.
- 1.7147e-05 prot_P11509 [extracellular] + pmet_HMR_2032 [cytosol] => 19-hydroxyandrostenedione [cytosol] + H2O [cytosol]. (No28), encoded by CYP2A6.
- estradiol-17beta + H+ + NADPH + O2 => pmet_HMR_2043 in the endoplasmic reticulum. (arm), encoded by CYP3A43 or CYP2D6 or CYP3A5 or CYP2C18 or CYP2E1 or CYP2J2 or CYP19A1 or CYP1B1 or CYP2C9 or CYP2C8 or CYP1A1 or CYP1A2 or CYP4B1 or CYP2U1 or CYP3A4 or CYP3A7 or CYP2C19 or CYP2S1 or CYP4F11 or CYP4Z1 or CYP4F12 or CYP4X1 or CYP4F8 or CYP2B6 or CYP2F1 or CYP2A13 or CYP2A7 or CYP2A6.
- 2.1786e-05 prot_Q9HB55 [extracellular] + pmet_HMR_2043 [endoplasmic reticulum] => 2-hydroxyestradiol-17beta [endoplasmic reticulum] + H2O [endoplasmic reticulum] + NADP+ [endoplasmic reticulum]. (No1), encoded by CYP3A43.
- 2.1786e-05 prot_P10635 [extracellular] + pmet_HMR_2043 [endoplasmic reticulum] => 2-hydroxyestradiol-17beta [endoplasmic reticulum] + H2O [endoplasmic reticulum] + NADP+ [endoplasmic reticulum]. (No2), encoded by CYP2D6.
- 2.1786e-05 prot_P20815 [extracellular] + pmet_HMR_2043 [endoplasmic reticulum] => 2-hydroxyestradiol-17beta [endoplasmic reticulum] + H2O [endoplasmic reticulum] + NADP+ [endoplasmic reticulum]. (No3), encoded by CYP3A5.
- 2.1786e-05 prot_P33260 [extracellular] + pmet_HMR_2043 [endoplasmic reticulum] => 2-hydroxyestradiol-17beta [endoplasmic reticulum] + H2O [endoplasmic reticulum] + NADP+ [endoplasmic reticulum]. (No4), encoded by CYP2C18.
- 1.177e-05 prot_P05181 [extracellular] + pmet_HMR_2043 [endoplasmic reticulum] => 2-hydroxyestradiol-17beta [endoplasmic reticulum] + H2O [endoplasmic reticulum] + NADP+ [endoplasmic reticulum]. (No5), encoded by CYP2E1.
- 2.1786e-05 prot_P51589 [extracellular] + pmet_HMR_2043 [endoplasmic reticulum] => 2-hydroxyestradiol-17beta [endoplasmic reticulum] + H2O [endoplasmic reticulum] + NADP+ [endoplasmic reticulum]. (No6), encoded by CYP2J2.
- 5.3163e-06 prot_P11511 [extracellular] + pmet_HMR_2043 [endoplasmic reticulum] => 2-hydroxyestradiol-17beta [endoplasmic reticulum] + H2O [endoplasmic reticulum] + NADP+ [endoplasmic reticulum]. (No7), encoded by CYP19A1.
- 2.1786e-05 prot_Q16678 [extracellular] + pmet_HMR_2043 [endoplasmic reticulum] => 2-hydroxyestradiol-17beta [endoplasmic reticulum] + H2O [endoplasmic reticulum] + NADP+ [endoplasmic reticulum]. (No8), encoded by CYP1B1.
- 1.177e-05 prot_P11712 [extracellular] + pmet_HMR_2043 [endoplasmic reticulum] => 2-hydroxyestradiol-17beta [endoplasmic reticulum] + H2O [endoplasmic reticulum] + NADP+ [endoplasmic reticulum]. (No9), encoded by CYP2C9.
- 2.1786e-05 prot_P10632 [extracellular] + pmet_HMR_2043 [endoplasmic reticulum] => 2-hydroxyestradiol-17beta [endoplasmic reticulum] + H2O [endoplasmic reticulum] + NADP+ [endoplasmic reticulum]. (No10), encoded by CYP2C8.
- 2.1786e-05 prot_P04798 [extracellular] + pmet_HMR_2043 [endoplasmic reticulum] => 2-hydroxyestradiol-17beta [endoplasmic reticulum] + H2O [endoplasmic reticulum] + NADP+ [endoplasmic reticulum]. (No11), encoded by CYP1A1.
- 2.1786e-05 prot_P05177 [extracellular] + pmet_HMR_2043 [endoplasmic reticulum] => 2-hydroxyestradiol-17beta [endoplasmic reticulum] + H2O [endoplasmic reticulum] + NADP+ [endoplasmic reticulum]. (No12), encoded by CYP1A2.
- 2.1786e-05 prot_P13584 [extracellular] + pmet_HMR_2043 [endoplasmic reticulum] => 2-hydroxyestradiol-17beta [endoplasmic reticulum] + H2O [endoplasmic reticulum] + NADP+ [endoplasmic reticulum]. (No13), encoded by CYP4B1.
- 2.1786e-05 prot_Q7Z449 [extracellular] + pmet_HMR_2043 [endoplasmic reticulum] => 2-hydroxyestradiol-17beta [endoplasmic reticulum] + H2O [endoplasmic reticulum] + NADP+ [endoplasmic reticulum]. (No14), encoded by CYP2U1.
- 2.1786e-05 prot_P08684 [extracellular] + pmet_HMR_2043 [endoplasmic reticulum] => 2-hydroxyestradiol-17beta [endoplasmic reticulum] + H2O [endoplasmic reticulum] + NADP+ [endoplasmic reticulum]. (No15), encoded by CYP3A4.
- 2.1786e-05 prot_P24462 [extracellular] + pmet_HMR_2043 [endoplasmic reticulum] => 2-hydroxyestradiol-17beta [endoplasmic reticulum] + H2O [endoplasmic reticulum] + NADP+ [endoplasmic reticulum]. (No16), encoded by CYP3A7.
- 1.177e-05 prot_P33261 [extracellular] + pmet_HMR_2043 [endoplasmic reticulum] => 2-hydroxyestradiol-17beta [endoplasmic reticulum] + H2O [endoplasmic reticulum] + NADP+ [endoplasmic reticulum]. (No17), encoded by CYP2C19.
- 2.1786e-05 prot_Q96SQ9 [extracellular] + pmet_HMR_2043 [endoplasmic reticulum] => 2-hydroxyestradiol-17beta [endoplasmic reticulum] + H2O [endoplasmic reticulum] + NADP+ [endoplasmic reticulum]. (No18), encoded by CYP2S1.
- 0.0006065 prot_Q9HBI6 [extracellular] + pmet_HMR_2043 [endoplasmic reticulum] => 2-hydroxyestradiol-17beta [endoplasmic reticulum] + H2O [endoplasmic reticulum] + NADP+ [endoplasmic reticulum]. (No19), encoded by CYP4F11.
- 2.1786e-05 prot_Q86W10 [extracellular] + pmet_HMR_2043 [endoplasmic reticulum] => 2-hydroxyestradiol-17beta [endoplasmic reticulum] + H2O [endoplasmic reticulum] + NADP+ [endoplasmic reticulum]. (No20), encoded by CYP4Z1.
- 2.1786e-05 prot_Q9HCS2 [extracellular] + pmet_HMR_2043 [endoplasmic reticulum] => 2-hydroxyestradiol-17beta [endoplasmic reticulum] + H2O [endoplasmic reticulum] + NADP+ [endoplasmic reticulum]. (No21), encoded by CYP4F12.
- 2.1786e-05 prot_Q8N118 [extracellular] + pmet_HMR_2043 [endoplasmic reticulum] => 2-hydroxyestradiol-17beta [endoplasmic reticulum] + H2O [endoplasmic reticulum] + NADP+ [endoplasmic reticulum]. (No22), encoded by CYP4X1.
- 2.1786e-05 prot_P98187 [extracellular] + pmet_HMR_2043 [endoplasmic reticulum] => 2-hydroxyestradiol-17beta [endoplasmic reticulum] + H2O [endoplasmic reticulum] + NADP+ [endoplasmic reticulum]. (No23), encoded by CYP4F8.
- 1.177e-05 prot_P20813 [extracellular] + pmet_HMR_2043 [endoplasmic reticulum] => 2-hydroxyestradiol-17beta [endoplasmic reticulum] + H2O [endoplasmic reticulum] + NADP+ [endoplasmic reticulum]. (No24), encoded by CYP2B6.
- 2.1786e-05 prot_P24903 [extracellular] + pmet_HMR_2043 [endoplasmic reticulum] => 2-hydroxyestradiol-17beta [endoplasmic reticulum] + H2O [endoplasmic reticulum] + NADP+ [endoplasmic reticulum]. (No25), encoded by CYP2F1.
- 2.1786e-05 prot_Q16696 [extracellular] + pmet_HMR_2043 [endoplasmic reticulum] => 2-hydroxyestradiol-17beta [endoplasmic reticulum] + H2O [endoplasmic reticulum] + NADP+ [endoplasmic reticulum]. (No26), encoded by CYP2A13.
- 2.1786e-05 prot_P20853 [extracellular] + pmet_HMR_2043 [endoplasmic reticulum] => 2-hydroxyestradiol-17beta [endoplasmic reticulum] + H2O [endoplasmic reticulum] + NADP+ [endoplasmic reticulum]. (No27), encoded by CYP2A7.
- 1.177e-05 prot_P11509 [extracellular] + pmet_HMR_2043 [endoplasmic reticulum] => 2-hydroxyestradiol-17beta [endoplasmic reticulum] + H2O [endoplasmic reticulum] + NADP+ [endoplasmic reticulum]. (No28), encoded by CYP2A6.
- estradiol-17beta [endoplasmic reticulum] + H+ [endoplasmic reticulum] + NADPH [endoplasmic reticulum] + O2 [endoplasmic reticulum] + 2.1786e-05 prot_P08684 [extracellular] => 4-hydroxy-17beta-estradiol [endoplasmic reticulum] + H2O [endoplasmic reticulum] + NADP+ [endoplasmic reticulum]. (No1), encoded by CYP3A4.
- estrone [endoplasmic reticulum] + H+ [endoplasmic reticulum] + NADPH [endoplasmic reticulum] + O2 [endoplasmic reticulum] + 2.1786e-05 prot_P08684 [extracellular] => 4-hydroxyestrone [endoplasmic reticulum] + H2O [endoplasmic reticulum] + NADP+ [endoplasmic reticulum]. (No1), encoded by CYP3A4.
- 4-hydroxyestrone + H2O2 => pmet_HMR_2078 in the endoplasmic reticulum. (arm), encoded by MPO or TPO or PRDX6 or EPX or LPO.
- 8.6806e-07 prot_P05164 [extracellular] + pmet_HMR_2078 [endoplasmic reticulum] => estrone-3,4-semiquinone [endoplasmic reticulum] + 2 H+ [endoplasmic reticulum] + H2O [endoplasmic reticulum]. (No1), encoded by MPO.
- estrone-3,4-semiquinone + 2 H+ + H2O => pmet_HMR_2078_REV in the endoplasmic reticulum. (reversible) (arm), encoded by MPO or TPO or PRDX6 or EPX or LPO.
- 8.6806e-07 prot_P05164 [extracellular] + pmet_HMR_2078_REV [endoplasmic reticulum] => 4-hydroxyestrone [endoplasmic reticulum] + H2O2 [endoplasmic reticulum]. (reversible) (No1), encoded by MPO.
- 8.0283e-06 prot_P07202 [extracellular] + pmet_HMR_2078_REV [endoplasmic reticulum] => 4-hydroxyestrone [endoplasmic reticulum] + H2O2 [endoplasmic reticulum]. (reversible) (No2), encoded by TPO.
- 1.3275e-08 prot_P30041 [extracellular] + pmet_HMR_2078_REV [endoplasmic reticulum] => 4-hydroxyestrone [endoplasmic reticulum] + H2O2 [endoplasmic reticulum]. (reversible) (No3), encoded by PRDX6.
- 2.0425e-05 prot_P11678 [extracellular] + pmet_HMR_2078_REV [endoplasmic reticulum] => 4-hydroxyestrone [endoplasmic reticulum] + H2O2 [endoplasmic reticulum]. (reversible) (No4), encoded by EPX.
- 2.0425e-05 prot_P22079 [extracellular] + pmet_HMR_2078_REV [endoplasmic reticulum] => 4-hydroxyestrone [endoplasmic reticulum] + H2O2 [endoplasmic reticulum]. (reversible) (No5), encoded by LPO.
- 8.0283e-06 prot_P07202 [extracellular] + pmet_HMR_2078 [endoplasmic reticulum] => estrone-3,4-semiquinone [endoplasmic reticulum] + 2 H+ [endoplasmic reticulum] + H2O [endoplasmic reticulum]. (No2), encoded by TPO.
- 2.9026e-07 prot_P30041 [extracellular] + pmet_HMR_2078 [endoplasmic reticulum] => estrone-3,4-semiquinone [endoplasmic reticulum] + 2 H+ [endoplasmic reticulum] + H2O [endoplasmic reticulum]. (No3), encoded by PRDX6.
- 4.5314e-05 prot_P11678 [extracellular] + pmet_HMR_2078 [endoplasmic reticulum] => estrone-3,4-semiquinone [endoplasmic reticulum] + 2 H+ [endoplasmic reticulum] + H2O [endoplasmic reticulum]. (No4), encoded by EPX.
- 4.5314e-05 prot_P22079 [extracellular] + pmet_HMR_2078 [endoplasmic reticulum] => estrone-3,4-semiquinone [endoplasmic reticulum] + 2 H+ [endoplasmic reticulum] + H2O [endoplasmic reticulum]. (No5), encoded by LPO.
- estrone + H+ + NADPH + O2 => pmet_HMR_2054 in the endoplasmic reticulum. (arm), encoded by CYP3A43 or CYP2D6 or CYP3A5 or CYP2C18 or CYP2E1 or CYP2J2 or CYP19A1 or CYP1B1 or CYP2C9 or CYP2C8 or CYP1A1 or CYP1A2 or CYP4B1 or CYP2U1 or CYP3A4 or CYP3A7 or CYP2C19 or CYP2S1 or CYP4F11 or CYP4Z1 or CYP4F12 or CYP4X1 or CYP4F8 or CYP2B6 or CYP2F1 or CYP2A13 or CYP2A7 or CYP2A6.
- 2.1786e-05 prot_Q9HB55 [extracellular] + pmet_HMR_2054 [endoplasmic reticulum] => 16alpha-hydroxyestrone [endoplasmic reticulum] + H2O [endoplasmic reticulum] + NADP+ [endoplasmic reticulum]. (No1), encoded by CYP3A43.
- 2.1786e-05 prot_P10635 [extracellular] + pmet_HMR_2054 [endoplasmic reticulum] => 16alpha-hydroxyestrone [endoplasmic reticulum] + H2O [endoplasmic reticulum] + NADP+ [endoplasmic reticulum]. (No2), encoded by CYP2D6.
- 2.1786e-05 prot_P20815 [extracellular] + pmet_HMR_2054 [endoplasmic reticulum] => 16alpha-hydroxyestrone [endoplasmic reticulum] + H2O [endoplasmic reticulum] + NADP+ [endoplasmic reticulum]. (No3), encoded by CYP3A5.
- 2.1786e-05 prot_P33260 [extracellular] + pmet_HMR_2054 [endoplasmic reticulum] => 16alpha-hydroxyestrone [endoplasmic reticulum] + H2O [endoplasmic reticulum] + NADP+ [endoplasmic reticulum]. (No4), encoded by CYP2C18.
- 1.177e-05 prot_P05181 [extracellular] + pmet_HMR_2054 [endoplasmic reticulum] => 16alpha-hydroxyestrone [endoplasmic reticulum] + H2O [endoplasmic reticulum] + NADP+ [endoplasmic reticulum]. (No5), encoded by CYP2E1.
- 2.1786e-05 prot_P51589 [extracellular] + pmet_HMR_2054 [endoplasmic reticulum] => 16alpha-hydroxyestrone [endoplasmic reticulum] + H2O [endoplasmic reticulum] + NADP+ [endoplasmic reticulum]. (No6), encoded by CYP2J2.
- 5.3163e-06 prot_P11511 [extracellular] + pmet_HMR_2054 [endoplasmic reticulum] => 16alpha-hydroxyestrone [endoplasmic reticulum] + H2O [endoplasmic reticulum] + NADP+ [endoplasmic reticulum]. (No7), encoded by CYP19A1.
- 2.1786e-05 prot_Q16678 [extracellular] + pmet_HMR_2054 [endoplasmic reticulum] => 16alpha-hydroxyestrone [endoplasmic reticulum] + H2O [endoplasmic reticulum] + NADP+ [endoplasmic reticulum]. (No8), encoded by CYP1B1.
- 1.177e-05 prot_P11712 [extracellular] + pmet_HMR_2054 [endoplasmic reticulum] => 16alpha-hydroxyestrone [endoplasmic reticulum] + H2O [endoplasmic reticulum] + NADP+ [endoplasmic reticulum]. (No9), encoded by CYP2C9.
- 2.1786e-05 prot_P10632 [extracellular] + pmet_HMR_2054 [endoplasmic reticulum] => 16alpha-hydroxyestrone [endoplasmic reticulum] + H2O [endoplasmic reticulum] + NADP+ [endoplasmic reticulum]. (No10), encoded by CYP2C8.
- 2.1786e-05 prot_P04798 [extracellular] + pmet_HMR_2054 [endoplasmic reticulum] => 16alpha-hydroxyestrone [endoplasmic reticulum] + H2O [endoplasmic reticulum] + NADP+ [endoplasmic reticulum]. (No11), encoded by CYP1A1.
- 2.1786e-05 prot_P05177 [extracellular] + pmet_HMR_2054 [endoplasmic reticulum] => 16alpha-hydroxyestrone [endoplasmic reticulum] + H2O [endoplasmic reticulum] + NADP+ [endoplasmic reticulum]. (No12), encoded by CYP1A2.
- 2.1786e-05 prot_P13584 [extracellular] + pmet_HMR_2054 [endoplasmic reticulum] => 16alpha-hydroxyestrone [endoplasmic reticulum] + H2O [endoplasmic reticulum] + NADP+ [endoplasmic reticulum]. (No13), encoded by CYP4B1.
- 2.1786e-05 prot_Q7Z449 [extracellular] + pmet_HMR_2054 [endoplasmic reticulum] => 16alpha-hydroxyestrone [endoplasmic reticulum] + H2O [endoplasmic reticulum] + NADP+ [endoplasmic reticulum]. (No14), encoded by CYP2U1.
- 2.1786e-05 prot_P08684 [extracellular] + pmet_HMR_2054 [endoplasmic reticulum] => 16alpha-hydroxyestrone [endoplasmic reticulum] + H2O [endoplasmic reticulum] + NADP+ [endoplasmic reticulum]. (No15), encoded by CYP3A4.
- 2.1786e-05 prot_P24462 [extracellular] + pmet_HMR_2054 [endoplasmic reticulum] => 16alpha-hydroxyestrone [endoplasmic reticulum] + H2O [endoplasmic reticulum] + NADP+ [endoplasmic reticulum]. (No16), encoded by CYP3A7.
- 1.177e-05 prot_P33261 [extracellular] + pmet_HMR_2054 [endoplasmic reticulum] => 16alpha-hydroxyestrone [endoplasmic reticulum] + H2O [endoplasmic reticulum] + NADP+ [endoplasmic reticulum]. (No17), encoded by CYP2C19.
- 2.1786e-05 prot_Q96SQ9 [extracellular] + pmet_HMR_2054 [endoplasmic reticulum] => 16alpha-hydroxyestrone [endoplasmic reticulum] + H2O [endoplasmic reticulum] + NADP+ [endoplasmic reticulum]. (No18), encoded by CYP2S1.
- 0.0006065 prot_Q9HBI6 [extracellular] + pmet_HMR_2054 [endoplasmic reticulum] => 16alpha-hydroxyestrone [endoplasmic reticulum] + H2O [endoplasmic reticulum] + NADP+ [endoplasmic reticulum]. (No19), encoded by CYP4F11.
- 2.1786e-05 prot_Q86W10 [extracellular] + pmet_HMR_2054 [endoplasmic reticulum] => 16alpha-hydroxyestrone [endoplasmic reticulum] + H2O [endoplasmic reticulum] + NADP+ [endoplasmic reticulum]. (No20), encoded by CYP4Z1.
- 2.1786e-05 prot_Q9HCS2 [extracellular] + pmet_HMR_2054 [endoplasmic reticulum] => 16alpha-hydroxyestrone [endoplasmic reticulum] + H2O [endoplasmic reticulum] + NADP+ [endoplasmic reticulum]. (No21), encoded by CYP4F12.
- 2.1786e-05 prot_Q8N118 [extracellular] + pmet_HMR_2054 [endoplasmic reticulum] => 16alpha-hydroxyestrone [endoplasmic reticulum] + H2O [endoplasmic reticulum] + NADP+ [endoplasmic reticulum]. (No22), encoded by CYP4X1.
- 2.1786e-05 prot_P98187 [extracellular] + pmet_HMR_2054 [endoplasmic reticulum] => 16alpha-hydroxyestrone [endoplasmic reticulum] + H2O [endoplasmic reticulum] + NADP+ [endoplasmic reticulum]. (No23), encoded by CYP4F8.
- 1.177e-05 prot_P20813 [extracellular] + pmet_HMR_2054 [endoplasmic reticulum] => 16alpha-hydroxyestrone [endoplasmic reticulum] + H2O [endoplasmic reticulum] + NADP+ [endoplasmic reticulum]. (No24), encoded by CYP2B6.
- 2.1786e-05 prot_P24903 [extracellular] + pmet_HMR_2054 [endoplasmic reticulum] => 16alpha-hydroxyestrone [endoplasmic reticulum] + H2O [endoplasmic reticulum] + NADP+ [endoplasmic reticulum]. (No25), encoded by CYP2F1.
- 2.1786e-05 prot_Q16696 [extracellular] + pmet_HMR_2054 [endoplasmic reticulum] => 16alpha-hydroxyestrone [endoplasmic reticulum] + H2O [endoplasmic reticulum] + NADP+ [endoplasmic reticulum]. (No26), encoded by CYP2A13.
- 2.1786e-05 prot_P20853 [extracellular] + pmet_HMR_2054 [endoplasmic reticulum] => 16alpha-hydroxyestrone [endoplasmic reticulum] + H2O [endoplasmic reticulum] + NADP+ [endoplasmic reticulum]. (No27), encoded by CYP2A7.
- 1.177e-05 prot_P11509 [extracellular] + pmet_HMR_2054 [endoplasmic reticulum] => 16alpha-hydroxyestrone [endoplasmic reticulum] + H2O [endoplasmic reticulum] + NADP+ [endoplasmic reticulum]. (No28), encoded by CYP2A6.
- estrone [endoplasmic reticulum] + H+ [endoplasmic reticulum] + NADPH [endoplasmic reticulum] + O2 [endoplasmic reticulum] + 2.1786e-05 prot_P08684 [extracellular] => 2-hydroxyestrone [endoplasmic reticulum] + H2O [endoplasmic reticulum] + NADP+ [endoplasmic reticulum]. (No1), encoded by CYP3A4.
- 2-hydroxyestrone + SAM => pmet_HMR_2059 in the endoplasmic reticulum. (arm), encoded by COMT or LRRC51.
- 0.00028058 prot_P21964 [extracellular] + pmet_HMR_2059 [endoplasmic reticulum] => 2-methoxyestrone [endoplasmic reticulum] + H+ [endoplasmic reticulum] + SAH [endoplasmic reticulum]. (No1), encoded by COMT.
- 2-methoxyestrone + H+ + SAH => pmet_HMR_2059_REV in the endoplasmic reticulum. (reversible) (arm), encoded by COMT or LRRC51.
- 0.00028058 prot_P21964 [extracellular] + pmet_HMR_2059_REV [endoplasmic reticulum] => 2-hydroxyestrone [endoplasmic reticulum] + SAM [endoplasmic reticulum]. (reversible) (No1), encoded by COMT.
- 2-hydroxyestrone + H2O2 => pmet_HMR_2063 in the endoplasmic reticulum. (arm), encoded by MPO or TPO or PRDX6 or EPX or LPO.
- 8.6806e-07 prot_P05164 [extracellular] + pmet_HMR_2063 [endoplasmic reticulum] => estrone-2,3-semiquinone [endoplasmic reticulum] + 2 H+ [endoplasmic reticulum] + H2O [endoplasmic reticulum]. (No1), encoded by MPO.
- estrone-2,3-semiquinone + 2 H+ + H2O => pmet_HMR_2063_REV in the endoplasmic reticulum. (reversible) (arm), encoded by MPO or TPO or PRDX6 or EPX or LPO.
- 8.6806e-07 prot_P05164 [extracellular] + pmet_HMR_2063_REV [endoplasmic reticulum] => 2-hydroxyestrone [endoplasmic reticulum] + H2O2 [endoplasmic reticulum]. (reversible) (No1), encoded by MPO.
- 8.0283e-06 prot_P07202 [extracellular] + pmet_HMR_2063_REV [endoplasmic reticulum] => 2-hydroxyestrone [endoplasmic reticulum] + H2O2 [endoplasmic reticulum]. (reversible) (No2), encoded by TPO.
- 1.3275e-08 prot_P30041 [extracellular] + pmet_HMR_2063_REV [endoplasmic reticulum] => 2-hydroxyestrone [endoplasmic reticulum] + H2O2 [endoplasmic reticulum]. (reversible) (No3), encoded by PRDX6.
- 2.0425e-05 prot_P11678 [extracellular] + pmet_HMR_2063_REV [endoplasmic reticulum] => 2-hydroxyestrone [endoplasmic reticulum] + H2O2 [endoplasmic reticulum]. (reversible) (No4), encoded by EPX.
- 2.0425e-05 prot_P22079 [extracellular] + pmet_HMR_2063_REV [endoplasmic reticulum] => 2-hydroxyestrone [endoplasmic reticulum] + H2O2 [endoplasmic reticulum]. (reversible) (No5), encoded by LPO.
- 8.0283e-06 prot_P07202 [extracellular] + pmet_HMR_2063 [endoplasmic reticulum] => estrone-2,3-semiquinone [endoplasmic reticulum] + 2 H+ [endoplasmic reticulum] + H2O [endoplasmic reticulum]. (No2), encoded by TPO.
- 2.9026e-07 prot_P30041 [extracellular] + pmet_HMR_2063 [endoplasmic reticulum] => estrone-2,3-semiquinone [endoplasmic reticulum] + 2 H+ [endoplasmic reticulum] + H2O [endoplasmic reticulum]. (No3), encoded by PRDX6.
- 4.5314e-05 prot_P11678 [extracellular] + pmet_HMR_2063 [endoplasmic reticulum] => estrone-2,3-semiquinone [endoplasmic reticulum] + 2 H+ [endoplasmic reticulum] + H2O [endoplasmic reticulum]. (No4), encoded by EPX.
- 4.5314e-05 prot_P22079 [extracellular] + pmet_HMR_2063 [endoplasmic reticulum] => estrone-2,3-semiquinone [endoplasmic reticulum] + 2 H+ [endoplasmic reticulum] + H2O [endoplasmic reticulum]. (No5), encoded by LPO.